One subsystem of Lactobacillus rhamnosus strain 390_LRHA (Tjmoutinho/Lactobacillus), a genome-scale metabolic model of Lacticaseibacillus rhamnosus: 3 reactions and 2 genes.
The model file names no subsystems; reactions are grouped by the subsystem or pathway that their identifiers have in BiGG, VMH, KEGG or MetaCyc, so a group may be only a fragment of its pathway.

reaction | equation | compartment | EC | gene rule | PMID
rxn07875 | H2O + NAD + Geranial ⇌ NADH + 2 H+ + Geranic acid | cytosol | 1.2.1.-, 1.2.1.86 | 47715__SBML_DOTjSBML_DOT__peg_._1030 or 47715__SBML_DOTjSBML_DOT__peg_._2818 | -
rxn07876 | H2O + NAD + (R)-(+)-Citronellal ⇌ NADH + 2 H+ + Citronellate | cytosol | 1.2.1.- | 47715__SBML_DOTjSBML_DOT__peg_._1030 or 47715__SBML_DOTjSBML_DOT__peg_._2818 | -
rxn07885 | H2O + NAD + (S)-(-)-Citronellal ⇌ NADH + 2 H+ + Citronellate | cytosol | 1.2.1.- | 47715__SBML_DOTjSBML_DOT__peg_._1030 or 47715__SBML_DOTjSBML_DOT__peg_._2818 | -

Subsystem: Geraniol degradation